Psychrobacter_sp_A1_bc48_testmultiplegenomes (TheMEMOLab/SalmonMicrobialGenomeAtlas_SMGA): Folate biosynthesis
Organism: an organism or community that the file does not name
12 reactions and 13 genes.
The model file names no subsystems; reactions are grouped by the subsystem or pathway that their identifiers have in BiGG, VMH, KEGG or MetaCyc, so a group may be only a fragment of its pathway.

reaction | equation | compartment | EC | gene rule | PMID
GTP 8 9 hydrolase | H2O + GTP → Formamidopyrimidine nucleoside triphosphate | cytosol | 3.5.4.16 | Psychrobacter_sp._A1_bc48__testmultiplegenomes.RAST.CDS.1667 | -
formamidopyrimidine nucleoside triphosphate amidohydrolase | H2O + Formamidopyrimidine nucleoside triphosphate ⇌ H+ + Formate + 2,5-Diaminopyrimidine nucleoside triphosphate | cytosol | 3.5.4.16 | Psychrobacter_sp._A1_bc48__testmultiplegenomes.RAST.CDS.1667 | -
2 5 Diaminopyrimidine nucleoside triphosphate mutase | 2,5-Diaminopyrimidine nucleoside triphosphate ⇌ 2,5-Diamino-6-(5-triphosphoryl-3,4-trihydroxy-2-oxopentyl)- amino-4-oxopyrimidine | cytosol | 3.5.4.16 | Psychrobacter_sp._A1_bc48__testmultiplegenomes.RAST.CDS.1667 | -
2 Amino 4 hydroxy 6 erythro 1 2 3 trihydroxypropyl dihydropteridine triphosphate hydrolase | 2,5-Diamino-6-(5-triphosphoryl-3,4-trihydroxy-2-oxopentyl)- amino-4-oxopyrimidine → H2O + 2-Amino-4-hydroxy-6-(erythro-1,2,3-trihydroxypropyl)dihydropteridine triphosphate | cytosol | 3.5.4.16 | Psychrobacter_sp._A1_bc48__testmultiplegenomes.RAST.CDS.2080 or Psychrobacter_sp._A1_bc48__testmultiplegenomes.RAST.CDS.1667 | -
2 Amino 4 hydroxy 6 erythro 1 2 3 trihydroxypropyl dihydropteridine triphosphate phosphohydrolase alkaline optimum | 3 H2O + 2-Amino-4-hydroxy-6-(erythro-1,2,3-trihydroxypropyl)dihydropteridine triphosphate → 3 H+ + 3 Phosphate + Dihydroneopterin | cytosol | 3.1.3.1 | (Psychrobacter_sp._A1_bc48__testmultiplegenomes.RAST.CDS.107 or Psychrobacter_sp._A1_bc48__testmultiplegenomes.RAST.CDS.1115) or (Psychrobacter_sp._A1_bc48__testmultiplegenomes.RAST.CDS.2349 or Psychrobacter_sp._A1_bc48__testmultiplegenomes.RAST.CDS.1059) | -
2 amino 4 hydroxy 6 D erythro 1 2 3 trihydroxypropyl 7 8 dihydropteridine glycolaldehyde lyase | Dihydroneopterin ⇌ 6-hydroxymethyl dihydropterin + Glycolaldehyde | cytosol | 4.1.2.25 | Psychrobacter_sp._A1_bc48__testmultiplegenomes.RAST.CDS.1959 | -
2 amino 4 hydroxy 6 hydroxymethyl 7 8 dihydropteridine 4 aminobenzoate 2 amino 4 hydroxydihydropteridine 6 methenyltransferase | 4-Aminobenzoate + 6-hydroxymethyl dihydropterin ⇌ H2O + Dihydropteroate | cytosol | 2.5.1.15 | Psychrobacter_sp._A1_bc48__testmultiplegenomes.RAST.CDS.2763 or Psychrobacter_sp._A1_bc48__testmultiplegenomes.RAST.CDS.391 | -
7 8 dihydropteroate L glutamate ligase ADP forming | ATP + L-Glutamate + Dihydropteroate → H+ + ADP + Phosphate + 7,8-Dihydrofolate | cytosol | 6.3.2.12, 6.3.2.17 | Psychrobacter_sp._A1_bc48__testmultiplegenomes.RAST.CDS.822 and Psychrobacter_sp._A1_bc48__testmultiplegenomes.RAST.CDS.822 | -
ATP 2 amino 4 hydroxy 6 hydroxymethyl 7 8 dihydropteridine 6 pyrophosphotransferase | ATP + 6-hydroxymethyl dihydropterin → H+ + AMP + 6-hydroxymethyl-dihydropterin pyrophosphate | cytosol | 2.7.6.3 | Psychrobacter_sp._A1_bc48__testmultiplegenomes.RAST.CDS.391 | -
2 amino 4 hydroxy 6 hydroxymethyl 7 8 dihydropteridine diphosphate 4 aminobenzoate 2 amino 4 hydroxydihydropteridine 6 methenyltransferase | 4-Aminobenzoate + 6-hydroxymethyl-dihydropterin pyrophosphate → H+ + Diphosphate + Dihydropteroate | cytosol | 2.5.1.15 | Psychrobacter_sp._A1_bc48__testmultiplegenomes.RAST.CDS.2763 or Psychrobacter_sp._A1_bc48__testmultiplegenomes.RAST.CDS.391 | -
chorismate L glutamine aminotransferase | L-Glutamine + Chorismate ⇌ L-Glutamate + 4-amino-4-deoxychorismate | cytosol | 2.6.1.85 | Psychrobacter_sp._A1_bc48__testmultiplegenomes.RAST.CDS.1649 or Psychrobacter_sp._A1_bc48__testmultiplegenomes.RAST.CDS.2971 | -
4 amino 4 deoxychorismate pyruvate lyase | 4-amino-4-deoxychorismate → H+ + Pyruvate + 4-Aminobenzoate | cytosol | 4.1.3.38 | Psychrobacter_sp._A1_bc48__testmultiplegenomes.RAST.CDS.427 | -

Genes: Psychrobacter_sp._A1_bc48__testmultiplegenomes.RAST.CDS.1667, Psychrobacter_sp._A1_bc48__testmultiplegenomes.RAST.CDS.1649, Psychrobacter_sp._A1_bc48__testmultiplegenomes.RAST.CDS.2971, Psychrobacter_sp._A1_bc48__testmultiplegenomes.RAST.CDS.822, Psychrobacter_sp._A1_bc48__testmultiplegenomes.RAST.CDS.2763, Psychrobacter_sp._A1_bc48__testmultiplegenomes.RAST.CDS.391, Psychrobacter_sp._A1_bc48__testmultiplegenomes.RAST.CDS.1959, Psychrobacter_sp._A1_bc48__testmultiplegenomes.RAST.CDS.107, Psychrobacter_sp._A1_bc48__testmultiplegenomes.RAST.CDS.1115, Psychrobacter_sp._A1_bc48__testmultiplegenomes.RAST.CDS.2349, Psychrobacter_sp._A1_bc48__testmultiplegenomes.RAST.CDS.1059, Psychrobacter_sp._A1_bc48__testmultiplegenomes.RAST.CDS.2080, Psychrobacter_sp._A1_bc48__testmultiplegenomes.RAST.CDS.427